One subsystem of Lactobacillus rhamnosus Lc 705 (Tjmoutinho/Lactobacillus), a genome-scale metabolic model of Lacticaseibacillus rhamnosus Lc 705: 52 reactions and 41 genes.
The model file names no subsystems; reactions are grouped by the subsystem or pathway that their identifiers have in BiGG, VMH, KEGG or MetaCyc, so a group may be only a fragment of its pathway.

1. ATP phosphohydrolase (protein-secreting), EC 3.6.1.15, 3.6.1.3, 3.6.1.5
   H2O + ATP -> ADP + Phosphate + H+  (cytosol)
   Genes: 568704_._3_._peg_._1816 or 568704_._3_._peg_._2422

2. guanosine-3',5'-bis(diphosphate) 3'-diphosphohydrolase, EC 3.1.7.2
   H2O + Guanosine 3',5'-bis(diphosphate) -> PPi + GDP  (cytosol)
   Genes: 568704_._3_._peg_._1434

3. ATP:AMP phosphotransferase, EC 2.7.4.3
   ATP + AMP + H+ <-> 2 ADP  (cytosol)
   Genes: 568704_._3_._peg_._2286

4. 2'-Deoxyguanosine 5'-triphosphate:oxydized-thioredoxin 2'-oxidoreductase, EC 1.17.4.2
   GTP + trdrd -> H2O + dGTP + trdox  (cytosol)
   Genes: 568704_._3_._peg_._128

5. ATP:dGDP phosphotransferase, EC 2.7.4.6
   ATP + dGDP <-> ADP + dGTP  (cytosol)
   Genes: 568704_._3_._peg_._675

6. ATP:deoxyguanosine 5'-phosphotransferase, EC 2.7.1.113
   ATP + Deoxyguanosine <-> ADP + H+ + dGMP  (cytosol)
   Genes: (568704_._3_._peg_._1129 and 568704_._3_._peg_._1129) or 568704_._3_._peg_._1129

7. ATP:(d)GMP phosphotransferase, EC 2.7.4.12, 2.7.4.8
   ATP + H+ + dGMP <-> ADP + dGDP  (cytosol)
   Genes: 568704_._3_._peg_._1527 or 568704_._3_._peg_._1527

8. 5-phosphoribosylamine:diphosphate phospho-alpha-D-ribosyltransferase (glutamate-amidating), EC 2.4.2.14
   H2O + L-Glutamine + PRPP -> PPi + L-Glutamate + H+ + 5-Phosphoribosylamine  (cytosol)
   Genes: 568704_._3_._peg_._1658 or 568704_._3_._peg_._79

9. 5-Phospho-D-ribosylamine:glycine ligase (ADP-forming), EC 6.3.4.13
   ATP + Glycine + 5-Phosphoribosylamine -> ADP + Phosphate + H+ + GAR  (cytosol)
   Genes: 568704_._3_._peg_._1653

10. 10-Formyltetrahydrofolate:5'-phosphoribosylglycinamide formyltransferase, EC 2.1.2.2
   10-Formyltetrahydrofolate + GAR <-> H+ + Tetrahydrofolate + N-Formyl-GAR  (cytosol)
   Genes: 568704_._3_._peg_._1655 or 568704_._3_._peg_._1655

11. 10-Formyltetrahydrofolate:5'-phosphoribosyl-5-amino-4-imidazolecarboxamide formyltransferase, EC 2.1.2.3
   10-Formyltetrahydrofolate + AICAR <-> Tetrahydrofolate + FAICAR  (cytosol)
   Genes: 568704_._3_._peg_._1654 and 568704_._3_._peg_._1654

12. IMP 1,2-hydrolase (decyclizing), EC 2.1.2.3, 3.5.4.10
   H2O + IMP <-> FAICAR  (cytosol)
   Genes: 568704_._3_._peg_._1654 and 568704_._3_._peg_._1654

13. 5'-Phosphoribosylformylglycinamide:L-glutamine amido-ligase (ADP-forming), EC 6.3.5.3
   H2O + ATP + L-Glutamine + N-Formyl-GAR -> ADP + Phosphate + L-Glutamate + H+ + 5'-Phosphoribosylformylglycinamidine  (cytosol)
   Genes: 568704_._3_._peg_._1659 and 568704_._3_._peg_._1660 and 568704_._3_._peg_._1661

14. 2-(Formamido)-N1-(5-phosphoribosyl)acetamidine cyclo-ligase (ADP-forming), EC 6.3.3.1
   ATP + 5'-Phosphoribosylformylglycinamidine <-> ADP + Phosphate + H+ + AIR  (cytosol)
   Genes: (568704_._3_._peg_._1656 or 568704_._3_._peg_._1657) or (568704_._3_._peg_._1656 or 568704_._3_._peg_._1657)

15. ATP:GDP phosphotransferase, EC 2.7.4.6
   ATP + GDP <-> ADP + GTP  (cytosol)
   Genes: 568704_._3_._peg_._675

16. guanosine:phosphate alpha-D-ribosyltransferase, EC 2.4.2.1, 2.4.2.15
   Phosphate + Guanosine <-> Guanine + Ribose 1-phosphate  (cytosol)
   Genes: 568704_._3_._peg_._279

17. GMP:diphosphate 5-phospho-alpha-D-ribosyltransferase, EC 2.4.2.22, 2.4.2.7, 2.4.2.8
   PRPP + Guanine -> PPi + H+ + GMP  (cytosol)
   Genes: 568704_._3_._peg_._2325

18. inosine-5'-phosphate:NADP+ oxidoreductase (aminating), EC 1.6.6.8, 1.7.1.7
   NADPH + 2 H+ + GMP -> NADP + NH3 + IMP  (cytosol)
   Genes: 568704_._3_._peg_._839

19. IMP:L-aspartate ligase (GDP-forming), EC 6.3.4.4
   GTP + L-Aspartate + IMP -> Phosphate + GDP + 2 H+ + Adenylosuccinate  (cytosol)
   Genes: 568704_._3_._peg_._121

20. N6-(1,2-dicarboxyethyl)AMP AMP-lyase (fumarate-forming), EC 4.3.2.2
   Adenylosuccinate <-> AMP + Fumarate  (cytosol)
   Genes: 568704_._3_._peg_._1051 or 568704_._3_._peg_._1051

21. 1-(5'-Phosphoribosyl)-5-amino-4-(N-succinocarboxamide)-imidazole AMP-lyase, EC 4.3.2.2
   SAICAR <-> H+ + Fumarate + AICAR  (cytosol)
   Genes: 568704_._3_._peg_._1051 or 568704_._3_._peg_._1051

22. IMP:NAD+ oxidoreductase, EC 1.1.1.205
   H2O + NAD + IMP <-> NADH + H+ + XMP  (cytosol)
   Genes: 568704_._3_._peg_._222

23. ATP:GMP phosphotransferase, EC 2.7.4.8
   ATP + H+ + GMP <-> ADP + GDP  (cytosol)
   Genes: 568704_._3_._peg_._1527 or 568704_._3_._peg_._1527

24. Deoxyguanosine:orthophosphate ribosyltransferase, EC 2.4.2.1, 2.4.2.4
   Phosphate + Deoxyguanosine <-> Guanine + deoxyribose-1-phosphate  (cytosol)
   Genes: 568704_._3_._peg_._279

25. Guanine aminohydrolase, EC 3.5.4.3
   H2O + H+ + Guanine -> NH3 + XAN  (cytosol)
   Genes: 568704_._3_._peg_._1062 or 568704_._3_._peg_._2044

26. XMP:pyrophosphate phosphoribosyltransferase, EC 2.4.2.22, 2.4.2.8
   PRPP + XAN -> PPi + H+ + XMP  (cytosol)
   Genes: 568704_._3_._peg_._2325 or 568704_._3_._peg_._1048

27. Xanthosine:orthophosphate ribosyltransferase, EC 2.4.2.-, 2.4.2.1
   Phosphate + Xanthosine <-> XAN + Ribose 1-phosphate  (cytosol)
   Genes: 568704_._3_._peg_._279

28. inosine:phosphate alpha-D-ribosyltransferase, EC 2.4.2.1, 2.4.2.15
   Phosphate + Inosine <-> HYXN + Ribose 1-phosphate  (cytosol)
   Genes: 568704_._3_._peg_._279

29. IMP:diphosphate phospho-D-ribosyltransferase, EC 2.4.2.8
   PRPP + HYXN -> PPi + H+ + IMP  (cytosol)
   Genes: 568704_._3_._peg_._2325

30. Deoxyinosine:orthophosphate ribosyltransferase, EC 2.4.2.1, 2.4.2.4
   Phosphate + Deoxyinosine <-> HYXN + deoxyribose-1-phosphate  (cytosol)
   Genes: 568704_._3_._peg_._279

31. Deoxyadenosine:orthophosphate ribosyltransferase, EC 2.4.2.1
   Phosphate + Deoxyadenosine <-> Adenine + deoxyribose-1-phosphate  (cytosol)
   Genes: 568704_._3_._peg_._279

32. AMP:diphosphate phospho-D-ribosyltransferase, EC 2.4.2.7, 2.4.2.8
   PRPP + Adenine -> PPi + AMP + H+  (cytosol)
   Genes: 568704_._3_._peg_._1455

33. Adenosine:phosphate alpha-D-ribosyltransferase, EC 2.4.2.1
   Phosphate + Adenosine <-> Adenine + Ribose 1-phosphate  (cytosol)
   Genes: 568704_._3_._peg_._279

34. urate-3-ribonucleoside:phosphate D-ribosyltransferase, EC 2.4.2.16
   Phosphate + Urate-3-ribonucleoside <-> Urate + Ribose 1-phosphate  (cytosol)
   Genes: 568704_._3_._peg_._2043

35. 1-(5-Phosphoribosyl)-5-amino-4-carboxyimidazole:L-aspartate ligase (ADP-forming), EC 6.3.2.6
   ATP + L-Aspartate + 5'-Phosphoribosyl-4-carboxy-5-aminoimidazole -> ADP + Phosphate + H+ + SAICAR  (cytosol)
   Genes: 568704_._3_._peg_._1662 or (568704_._3_._peg_._1656 or 568704_._3_._peg_._1657)

36. ATP:IDP phosphotransferase, EC 2.7.4.6
   ATP + IDP <-> ADP + ITP  (cytosol)
   Genes: 568704_._3_._peg_._675

37. ADPribose ribophosphohydrolase, EC 3.6.1.-, 3.6.1.13, 3.6.1.21
   H2O + ADPribose -> AMP + 2 H+ + ribose-5-phosphate  (cytosol)
   Genes: 568704_._3_._peg_._1201 or 568704_._3_._peg_._1348

38. ATP:deoxyadenosine 5'-phosphotransferase, EC 2.7.1.76
   ATP + Deoxyadenosine <-> ADP + H+ + dAMP  (cytosol)
   Genes: 568704_._3_._peg_._1129 and 568704_._3_._peg_._1129

39. ATP:dAMP phosphotransferase, EC 2.7.4.11, 2.7.4.3
   ATP + H+ + dAMP <-> ADP + dADP  (cytosol)
   Genes: 568704_._3_._peg_._2286

40. ATP:dADP phosphotransferase, EC 2.7.4.6
   ATP + dADP <-> ADP + dATP  (cytosol)
   Genes: 568704_._3_._peg_._675

41. 2'-Deoxyadenosine 5'-diphosphate:oxidized-thioredoxin 2'-oxidoreductase, EC 1.17.4.1
   ADP + trdrd -> H2O + dADP + trdox  (cytosol)
   Genes: 568704_._3_._peg_._1373 and 568704_._3_._peg_._1374 and 568704_._3_._peg_._685

42. ATP:GTP 3'-diphosphotransferase, EC 2.7.6.5
   ATP + GTP <-> AMP + 2 H+ + Guanosine 5'-triphosphate,3'-diphosphate  (cytosol)
   Genes: 568704_._3_._peg_._1434 or 568704_._3_._peg_._830

43. ATP diphosphate-lyase (cyclizing; 3',5'-cyclic-AMP-forming), EC 4.6.1.1
   ATP -> PPi + H+ + cAMP  (cytosol)
   Genes: 568704_._3_._peg_._829 or 568704_._3_._peg_._829

44. 2',3'-Cyclic AMP 3'-nucleotidohydrolase, EC 3.1.4.16
   H2O + 2',3'-Cyclic AMP -> H+ + 3'-AMP  (cytosol)
   Genes: 568704_._3_._peg_._1267 or 568704_._3_._peg_._1268

45. 2',3'-Cyclic GMP 3'-nucleotidohydrolase, EC 3.1.4.16
   H2O + 2',3'-Cyclic GMP -> H+ + Gp  (cytosol)
   Genes: 568704_._3_._peg_._1267 or 568704_._3_._peg_._1268

46. ATP:adenosine 5'-phosphotransferase, EC 2.7.1.20, 2.7.1.74
   ATP + Adenosine <-> ADP + AMP + H+  (cytosol)
   Genes: 568704_._3_._peg_._1609

47. 2'-Deoxyguanosine 5'-diphosphate:oxidized-thioredoxin 2'-oxidoreductase, EC 1.17.4.1
   GDP + trdrd -> H2O + dGDP + trdox  (cytosol)
   Genes: 568704_._3_._peg_._1373 and 568704_._3_._peg_._1374 and 568704_._3_._peg_._685

48. 5-Hydroxyisourate amidohydrolase, EC 3.5.2.17
   H2O + 5-Hydroxyisourate -> H+ + 5-Hydroxy-2-oxo-4-ureido-2,5-dihydro-1H-imidazole-5-carboxylate  (cytosol)
   Genes: 568704_._3_._peg_._1359

49. rxn04457
   5-Hydroxy-2-oxo-4-ureido-2,5-dihydro-1H-imidazole-5-carboxylate -> CO2 + (R)-Allantoin  (cytosol)

50. Deoxyadenosine aminohydrolase, EC 3.5.4.4
   H2O + H+ + Deoxyadenosine -> NH3 + Deoxyinosine  (cytosol)
   Genes: 568704_._3_._peg_._2044

51. Adenosine aminohydrolase, EC 3.5.4.4
   H2O + H+ + Adenosine -> NH3 + Inosine  (cytosol)
   Genes: 568704_._3_._peg_._2044

52. 2'-Deoxyadenosine 5'-triphosphate:oxydized-thioredoxin 2'-oxidoreductase, EC 1.17.4.2
   ATP + trdrd -> H2O + dATP + trdox  (cytosol)
   Genes: 568704_._3_._peg_._128

Genes: 568704_._3_._peg_._2325, 568704_._3_._peg_._1816, 568704_._3_._peg_._2422, 568704_._3_._peg_._279, 568704_._3_._peg_._1051, 568704_._3_._peg_._1434, 568704_._3_._peg_._839, 568704_._3_._peg_._2286, 568704_._3_._peg_._128, 568704_._3_._peg_._1129, 568704_._3_._peg_._1455, 568704_._3_._peg_._1658, 568704_._3_._peg_._79, 568704_._3_._peg_._675, 568704_._3_._peg_._121, 568704_._3_._peg_._1527, 568704_._3_._peg_._1662, 568704_._3_._peg_._1656, 568704_._3_._peg_._1657, 568704_._3_._peg_._1048, 568704_._3_._peg_._1654, 568704_._3_._peg_._1201, 568704_._3_._peg_._1348, 568704_._3_._peg_._1653, 568704_._3_._peg_._2043, 568704_._3_._peg_._1373, 568704_._3_._peg_._1374, 568704_._3_._peg_._685, 568704_._3_._peg_._830, 568704_._3_._peg_._829, 568704_._3_._peg_._1267, 568704_._3_._peg_._1268, 568704_._3_._peg_._222, 568704_._3_._peg_._1659, 568704_._3_._peg_._1660, 568704_._3_._peg_._1661, 568704_._3_._peg_._1609, 568704_._3_._peg_._1359, 568704_._3_._peg_._1062, 568704_._3_._peg_._2044, 568704_._3_._peg_._1655

Subsystem: Purine metabolism